One subsystem of Gut microbiome atlas model msp_0033, a genome-scale metabolic model of Bacteroides fragilis 2 (metagenomic species pangenome msp_0033): 3 reactions.
The model file names no subsystems; reactions are grouped by the subsystem or pathway that their identifiers have in BiGG, VMH, KEGG or MetaCyc, so a group may be only a fragment of its pathway.

reaction | equation | compartment | EC | gene rule | PMID
rxn07804 | 2 NADPH + 2 H+ + Trinitrotoluene → H2O + 2 NADP + 4-Hydroxylamino-2,6-dinitrotoluene | cytosol | 1.-.-.- | - | -
rxn07807 | 2 NADH + 2 H+ + Trinitrotoluene → H2O + 2 NAD + 4-Hydroxylamino-2,6-dinitrotoluene | cytosol | 1.-.-.- | - | -
rxn07832 | 2 NADH + 2 H+ + Trinitrotoluene ⇌ H2O + 2 NAD + 2-Hydroxylamino-4,6-dinitrotoluene | cytosol | 1.-.-.- | - | -

Subsystem: Nitrotoluene degradation